Generated by homology with MetaCyc database (JunGeng/Microbiota-D3): D-galacturonate degradation I
Organism: Lachnospiraceae bacterium 1 4 56FAA
5 reactions and 8 genes.

- aldehydo-D-galacturonate <=> D-tagaturonate in the system. D-galacturonate isomerase (EC 5.3.1.12), encoded by WP_009267219.1 or WP_009268766.1. Rhea 27705; KEGG R01983.
- D-altronate + NAD+ <=> D-tagaturonate + NADH + H+ in the system. tagaturonate reductase (EC 1.1.1.58), encoded by WP_009267227.1 or WP_009268765.1. Rhea 17816; KEGG R02555.
- D-altronate => 2-dehydro-3-deoxy-D-gluconate + H2O in the system. D-altronate dehydratase (EC 4.2.1.7), encoded by WP_009268764.1. Rhea 15958; KEGG R01540.
- 2-dehydro-3-deoxy-D-gluconate + ATP => 2-dehydro-3-deoxy-D-gluconate 6-phosphate + ADP + H+ in the system. 2-keto-3-deoxygluconate kinase;2-dehydro-3-deoxygluconokinase;2-keto-3-deoxy-gluconate kinase;2-dehydro-3-deoxy-D-gluconate kinase;2-dehydro-3-deoxygluconate kinase (EC 2.7.1.178, 2.7.1.45), encoded by WP_009267220.1 or WP_009267370.1. Rhea 14798; KEGG R01541.
- 2-dehydro-3-deoxy-D-gluconate 6-phosphate => D-glyceraldehyde 3-phosphate + pyruvate in the system. 2-dehydro-3-deoxy-D-gluconate-6-phosphate aldolase;2-keto-3-deoxygluconate 6-phosphate aldolase;2-dehydro-3-deoxy-phosphogluconate aldolase;2-dehydro-3-deoxy-D-gluconate-6-phosphate D-glyceraldehyde-3-phosphate-lyase (pyruvate-forming) (EC 4.1.2.55, 4.1.2.14), encoded by WP_009267221.1. Rhea 17090; KEGG R05605.